Lipid Metabolism in an organism or community that the file does not name
Subsystem of SRR9220693.asm1 (Gibbons-Lab/2021_microbiome_course_data), a genome-scale metabolic model of an organism or community that the file does not name. It holds 6 reactions and 3 genes.
The model file names no subsystems; reactions are grouped by the subsystem or pathway that their identifiers have in BiGG, VMH, KEGG or MetaCyc, so a group may be only a fragment of its pathway.

- ATP + (R)-Glycerate -> 3-Phospho-D-glycerate + ADP + H+ in the cytosol. Glycerate kinase, encoded by k141_8_36.
- Sn-Glycero-3-phosphocholine + H2O -> Choline + Glycerol 3-phosphate + H+ in the extracellular space. Glycerophosphodiester phosphodiesterase (Glycerophosphocholine), encoded by k141_25_330.
- Glycerophosphoglycerol + H2O -> Glycerol 3-phosphate + Glycerol + H+ in the extracellular space. Glycerophosphodiester phosphodiesterase (Glycerophosphoethanolamine), encoded by k141_25_330.
- Glycerophosphoserine + H2O -> Glycerol 3-phosphate + H+ + L-Serine in the extracellular space. Glycerophosphodiester phosphodiesterase (Glycerophosphoserine), encoded by k141_25_330.
- Glycerophosphoglycerol [extracellular space] + H2O [cytosol] -> Glycerol 3-phosphate [cytosol] + Glycerol [cytosol] + H+ [cytosol]. Glycerophosphodiester phosphodiesterase (Glycerophosphoglycerol), encoded by k141_25_330.
- H2O + Nicotinamide adenine dinucleotide <-> AMP + NMN + 2 H+ in the cytosol. NAD diphosphatase, peroxisomal, encoded by k141_22_540.